Limosilactobacillus_vaginalis_MAG_02__testmultiplegenomes.RAST.fbamodel (TheMEMOLab/SalmonMicrobialGenomeAtlas_SMGA): Citrate cycle (TCA cycle)
Organism: Limosilactobacillus vaginalis
6 reactions and 2 genes.
The model file names no subsystems; reactions are grouped by the subsystem or pathway that their identifiers have in BiGG, VMH, KEGG or MetaCyc, so a group may be only a fragment of its pathway.

1. Pyruvate:carbon-dioxide ligase (ADP-forming), EC 6.4.1.1
   ATP + Pyruvate + H2CO3 ⇌ ADP + Phosphate + Oxaloacetate + H+  (cytosol_0)
   Genes: Limosilactobacillus_vaginalis_MAG_02__testmultiplegenomes.RAST.CDS.262

2. acetyl CoA oxaloacetate C acetyltransferase thioester hydrolysing, EC 2.3.3.1, 2.3.3.16, 2.3.3.3
   Oxaloacetate + H2O + Acetyl-CoA → Citrate + H+ + CoA  (cytosol_0)
   Genes: unknown gene

3. S malate hydro lyase fumarate forming, EC 4.2.1.2
   L-Malate ⇌ H2O + Fumarate  (cytosol_0)
   Genes: Limosilactobacillus_vaginalis_MAG_02__testmultiplegenomes.RAST.CDS.972

4. Succinate:CoA ligase (ADP-forming), EC 6.2.1.5
   Phosphate + Succinyl-CoA + ADP → ATP + Succinate + CoA  (cytosol_0)
   Genes: unknown gene

5. (S)-malate:NAD+ oxidoreductase, EC 1.1.1.299, 1.1.1.37
   L-Malate + NAD → NADH + Oxaloacetate + H+  (cytosol_0)
   Genes: unknown gene

6. Isocitrate:NAD+ oxidoreductase (decarboxylating), EC 1.1.1.286, 1.1.1.41
   NAD + Isocitrate → NADH + CO2 + 2-Oxoglutarate  (cytosol_0)
   Genes: unknown gene

Genes: Limosilactobacillus_vaginalis_MAG_02__testmultiplegenomes.RAST.CDS.262, Limosilactobacillus_vaginalis_MAG_02__testmultiplegenomes.RAST.CDS.972